Reactions with no subsystem in Escherichia coli str. K-12 substr. MG1655 (part 85 of 92)
Subsystem of iML1515_TRBA (SchubertP/DeleteriousGenes), a genome-scale metabolic model of Escherichia coli str. K-12 substr. MG1655. It holds 7191 reactions and 153 genes.

reaction | equation | compartment | EC | gene rule | PMID
production reaction for b3941 (µmol) | 0.001 N-Formylmethionyl-tRNA + 0.593 GTP + 0.891 H2O + 0.029 L-Alanyl-tRNA(Ala) + 0.003 L-Cysteinyl-tRNA(Cys) + 0.023 L-Aspartyl-tRNA(Asp) + 0.016 L-Glutamyl-tRNA(Glu) + 0.016 L-Phenylalanyl-tRNA(Phe) + 0.017 Glycyl-tRNA(Gly) + 0.007 L-Histidyl-tRNA(His) + 0.019 L-Isoleucyl-tRNA(Ile) + 0.015 L-Lysine-tRNA (Lys) + 0.024 L-Leucyl-tRNA(Leu) + 0.009 L-Methionyl-tRNA (Met) + 0.012 L-Asparaginyl-tRNA(Asn) + 0.014 L-Prolyl-tRNA(Pro) + 0.009 L-Glutaminyl-tRNA(Gln) + 0.02 L-Arginyl-tRNA(Arg) + 0.02 L-Seryl-tRNA(Ser) + 0.014 L-Threonyl-tRNA(Thr) + 0.019 L-Valyl-tRNA(Val) + 0.003 L-Tryptophanyl-tRNA(Trp) + 0.007 L-Tyrosyl-tRNA(Tyr) + 0.001 FAD + 0.296 ATP → 0.01 TRNA(Met) + 0.001 L-Methionine + 0.001 Formate + 0.593 GDP + 0.889 Phosphate + 1.186 H+ + 0.029 TRNA(Ala) + 0.003 TRNA(Cys) + 0.023 TRNA(Asp) + 0.016 TRNA (Glu) + 0.016 TRNA(Phe) + 0.017 TRNA(Gly) + 0.007 TRNA(His) + 0.019 TRNA(Ile) + 0.015 TRNA(Lys) + 0.024 TRNA(Leu) + 0.012 TRNA Asn C10H17O10PR2 + 0.014 TRNA(Pro) + 0.009 TRNA(Gln) + 0.02 TRNA(Arg) + 0.02 TRNA(Ser) + 0.014 TRNA(Thr) + 0.019 TRNA(Val) + 0.003 TRNA(Trp) + 0.007 TRNA(Tyr) + 0.296 capacity pm_translation + 0.296 ADP + 0.0296 capacity pm_folding + macromolecule b3941 (P0AEZ1) | cytosol | - | - | -
production reaction for b3942 (µmol) | 0.001 N-Formylmethionyl-tRNA + 1.453 GTP + 2.181 H2O + 0.077 L-Alanyl-tRNA(Ala) + 0.001 L-Cysteinyl-tRNA(Cys) + 0.055 L-Aspartyl-tRNA(Asp) + 0.044 L-Glutamyl-tRNA(Glu) + 0.036 L-Phenylalanyl-tRNA(Phe) + 0.065 Glycyl-tRNA(Gly) + 0.013 L-Histidyl-tRNA(His) + 0.028 L-Isoleucyl-tRNA(Ile) + 0.035 L-Lysine-tRNA (Lys) + 0.063 L-Leucyl-tRNA(Leu) + 0.013 L-Methionyl-tRNA (Met) + 0.028 L-Asparaginyl-tRNA(Asn) + 0.04 L-Prolyl-tRNA(Pro) + 0.024 L-Glutaminyl-tRNA(Gln) + 0.041 L-Arginyl-tRNA(Arg) + 0.044 L-Seryl-tRNA(Ser) + 0.039 L-Threonyl-tRNA(Thr) + 0.043 L-Valyl-tRNA(Val) + 0.022 L-Tryptophanyl-tRNA(Trp) + 0.015 L-Tyrosyl-tRNA(Tyr) + 0.002 Protoheme + 0.726 ATP → 0.014 TRNA(Met) + 0.001 L-Methionine + 0.001 Formate + 1.453 GDP + 2.179 Phosphate + 2.906 H+ + 0.077 TRNA(Ala) + 0.001 TRNA(Cys) + 0.055 TRNA(Asp) + 0.044 TRNA (Glu) + 0.036 TRNA(Phe) + 0.065 TRNA(Gly) + 0.013 TRNA(His) + 0.028 TRNA(Ile) + 0.035 TRNA(Lys) + 0.063 TRNA(Leu) + 0.028 TRNA Asn C10H17O10PR2 + 0.04 TRNA(Pro) + 0.024 TRNA(Gln) + 0.041 TRNA(Arg) + 0.044 TRNA(Ser) + 0.039 TRNA(Thr) + 0.043 TRNA(Val) + 0.022 TRNA(Trp) + 0.015 TRNA(Tyr) + 0.726 capacity pm_translation + 0.726 ADP + 0.0726 capacity pm_folding + macromolecule b3942 (P13029) | cytosol | - | - | -
production reaction for b3943 (µmol) | 0.001 N-Formylmethionyl-tRNA [cytosol] + 0.603 GTP [cytosol] + 0.906 H2O [cytosol] + 0.039 L-Alanyl-tRNA(Ala) [cytosol] + 0.003 L-Cysteinyl-tRNA(Cys) [cytosol] + 0.004 L-Aspartyl-tRNA(Asp) [cytosol] + 0.005 L-Glutamyl-tRNA(Glu) [cytosol] + 0.016 L-Phenylalanyl-tRNA(Phe) [cytosol] + 0.021 Glycyl-tRNA(Gly) [cytosol] + 0.001 L-Histidyl-tRNA(His) [cytosol] + 0.019 L-Isoleucyl-tRNA(Ile) [cytosol] + 0.011 L-Lysine-tRNA (Lys) [cytosol] + 0.05 L-Leucyl-tRNA(Leu) [cytosol] + 0.009 L-Methionyl-tRNA (Met) [cytosol] + 0.003 L-Asparaginyl-tRNA(Asn) [cytosol] + 0.011 L-Prolyl-tRNA(Pro) [cytosol] + 0.009 L-Glutaminyl-tRNA(Gln) [cytosol] + 0.013 L-Arginyl-tRNA(Arg) [cytosol] + 0.026 L-Seryl-tRNA(Ser) [cytosol] + 0.011 L-Threonyl-tRNA(Thr) [cytosol] + 0.029 L-Valyl-tRNA(Val) [cytosol] + 0.013 L-Tryptophanyl-tRNA(Trp) [cytosol] + 0.008 L-Tyrosyl-tRNA(Tyr) [cytosol] + 0.301 ATP [cytosol] → 0.01 TRNA(Met) [cytosol] + 0.001 L-Methionine [cytosol] + 0.001 Formate [cytosol] + 0.603 GDP [cytosol] + 0.904 Phosphate [cytosol] + 1.206 H+ [cytosol] + 0.039 TRNA(Ala) [cytosol] + 0.003 TRNA(Cys) [cytosol] + 0.004 TRNA(Asp) [cytosol] + 0.005 TRNA (Glu) [cytosol] + 0.016 TRNA(Phe) [cytosol] + 0.021 TRNA(Gly) [cytosol] + 0.001 TRNA(His) [cytosol] + 0.019 TRNA(Ile) [cytosol] + 0.011 TRNA(Lys) [cytosol] + 0.05 TRNA(Leu) [cytosol] + 0.003 TRNA Asn C10H17O10PR2 [cytosol] + 0.011 TRNA(Pro) [cytosol] + 0.009 TRNA(Gln) [cytosol] + 0.013 TRNA(Arg) [cytosol] + 0.026 TRNA(Ser) [cytosol] + 0.011 TRNA(Thr) [cytosol] + 0.029 TRNA(Val) [cytosol] + 0.013 TRNA(Trp) [cytosol] + 0.008 TRNA(Tyr) [cytosol] + 0.301 capacity pm_translation [cytosol] + 0.301 ADP [cytosol] + 0.0301 capacity pm_folding [cytosol] + macromolecule b3943 (P0ABT8) [inner membrane] | several | - | - | -
production reaction for b3945 (µmol) | 0.001 N-Formylmethionyl-tRNA + 0.735 GTP + 1.104 H2O + 0.057 L-Alanyl-tRNA(Ala) + 0.007 L-Cysteinyl-tRNA(Cys) + 0.016 L-Aspartyl-tRNA(Asp) + 0.029 L-Glutamyl-tRNA(Glu) + 0.01 L-Phenylalanyl-tRNA(Phe) + 0.035 Glycyl-tRNA(Gly) + 0.009 L-Histidyl-tRNA(His) + 0.022 L-Isoleucyl-tRNA(Ile) + 0.013 L-Lysine-tRNA (Lys) + 0.037 L-Leucyl-tRNA(Leu) + 0.007 L-Methionyl-tRNA (Met) + 0.01 L-Asparaginyl-tRNA(Asn) + 0.016 L-Prolyl-tRNA(Pro) + 0.013 L-Glutaminyl-tRNA(Gln) + 0.012 L-Arginyl-tRNA(Arg) + 0.012 L-Seryl-tRNA(Ser) + 0.022 L-Threonyl-tRNA(Thr) + 0.027 L-Valyl-tRNA(Val) + 0.003 L-Tryptophanyl-tRNA(Trp) + 0.01 L-Tyrosyl-tRNA(Tyr) + 0.001 Zinc + 0.367 ATP → 0.008 TRNA(Met) + 0.001 L-Methionine + 0.001 Formate + 0.735 GDP + 1.102 Phosphate + 1.47 H+ + 0.057 TRNA(Ala) + 0.007 TRNA(Cys) + 0.016 TRNA(Asp) + 0.029 TRNA (Glu) + 0.01 TRNA(Phe) + 0.035 TRNA(Gly) + 0.009 TRNA(His) + 0.022 TRNA(Ile) + 0.013 TRNA(Lys) + 0.037 TRNA(Leu) + 0.01 TRNA Asn C10H17O10PR2 + 0.016 TRNA(Pro) + 0.013 TRNA(Gln) + 0.012 TRNA(Arg) + 0.012 TRNA(Ser) + 0.022 TRNA(Thr) + 0.027 TRNA(Val) + 0.003 TRNA(Trp) + 0.01 TRNA(Tyr) + 0.367 capacity pm_translation + 0.367 ADP + 0.0367 capacity pm_folding + macromolecule b3945 (P0A9S5) | cytosol | - | - | -
production reaction for b3946 (µmol) | 0.001 N-Formylmethionyl-tRNA + 0.441 GTP + 0.663 H2O + 0.032 L-Alanyl-tRNA(Ala) + 0.002 L-Cysteinyl-tRNA(Cys) + 0.009 L-Aspartyl-tRNA(Asp) + 0.017 L-Glutamyl-tRNA(Glu) + 0.005 L-Phenylalanyl-tRNA(Phe) + 0.015 Glycyl-tRNA(Gly) + 0.003 L-Histidyl-tRNA(His) + 0.016 L-Isoleucyl-tRNA(Ile) + 0.01 L-Lysine-tRNA (Lys) + 0.024 L-Leucyl-tRNA(Leu) + 0.006 L-Methionyl-tRNA (Met) + 0.005 L-Asparaginyl-tRNA(Asn) + 0.01 L-Prolyl-tRNA(Pro) + 0.01 L-Glutaminyl-tRNA(Gln) + 0.009 L-Arginyl-tRNA(Arg) + 0.01 L-Seryl-tRNA(Ser) + 0.015 L-Threonyl-tRNA(Thr) + 0.016 L-Valyl-tRNA(Val) + 0.002 L-Tryptophanyl-tRNA(Trp) + 0.004 L-Tyrosyl-tRNA(Tyr) + 0.22 ATP → 0.007 TRNA(Met) + 0.001 L-Methionine + 0.001 Formate + 0.441 GDP + 0.661 Phosphate + 0.882 H+ + 0.032 TRNA(Ala) + 0.002 TRNA(Cys) + 0.009 TRNA(Asp) + 0.017 TRNA (Glu) + 0.005 TRNA(Phe) + 0.015 TRNA(Gly) + 0.003 TRNA(His) + 0.016 TRNA(Ile) + 0.01 TRNA(Lys) + 0.024 TRNA(Leu) + 0.005 TRNA Asn C10H17O10PR2 + 0.01 TRNA(Pro) + 0.01 TRNA(Gln) + 0.009 TRNA(Arg) + 0.01 TRNA(Ser) + 0.015 TRNA(Thr) + 0.016 TRNA(Val) + 0.002 TRNA(Trp) + 0.004 TRNA(Tyr) + 0.22 capacity pm_translation + 0.22 ADP + 0.022 capacity pm_folding + macromolecule b3946 (P32669) | cytosol | - | - | -
production reaction for b3951 (µmol) | 0.001 N-Formylmethionyl-tRNA + 1.531 GTP + 2.298 H2O + 0.064 L-Alanyl-tRNA(Ala) + 0.01 L-Cysteinyl-tRNA(Cys) + 0.038 L-Aspartyl-tRNA(Asp) + 0.055 L-Glutamyl-tRNA(Glu) + 0.034 L-Phenylalanyl-tRNA(Phe) + 0.051 Glycyl-tRNA(Gly) + 0.018 L-Histidyl-tRNA(His) + 0.045 L-Isoleucyl-tRNA(Ile) + 0.029 L-Lysine-tRNA (Lys) + 0.09 L-Leucyl-tRNA(Leu) + 0.015 L-Methionyl-tRNA (Met) + 0.035 L-Asparaginyl-tRNA(Asn) + 0.029 L-Prolyl-tRNA(Pro) + 0.044 L-Glutaminyl-tRNA(Gln) + 0.047 L-Arginyl-tRNA(Arg) + 0.045 L-Seryl-tRNA(Ser) + 0.043 L-Threonyl-tRNA(Thr) + 0.04 L-Valyl-tRNA(Val) + 0.006 L-Tryptophanyl-tRNA(Trp) + 0.027 L-Tyrosyl-tRNA(Tyr) + 0.765 ATP → 0.016 TRNA(Met) + 0.001 L-Methionine + 0.001 Formate + 1.531 GDP + 2.296 Phosphate + 3.062 H+ + 0.064 TRNA(Ala) + 0.01 TRNA(Cys) + 0.038 TRNA(Asp) + 0.055 TRNA (Glu) + 0.034 TRNA(Phe) + 0.051 TRNA(Gly) + 0.018 TRNA(His) + 0.045 TRNA(Ile) + 0.029 TRNA(Lys) + 0.09 TRNA(Leu) + 0.035 TRNA Asn C10H17O10PR2 + 0.029 TRNA(Pro) + 0.044 TRNA(Gln) + 0.047 TRNA(Arg) + 0.045 TRNA(Ser) + 0.043 TRNA(Thr) + 0.04 TRNA(Val) + 0.006 TRNA(Trp) + 0.027 TRNA(Tyr) + 0.765 capacity pm_translation + 0.765 ADP + 0.0765 capacity pm_folding + macromolecule b3951 (P32674) | cytosol | - | - | -
production reaction for b3952 (µmol) | 0.001 N-Formylmethionyl-tRNA + 0.585 GTP + 0.879 H2O + 0.023 L-Alanyl-tRNA(Ala) + 0.01 L-Cysteinyl-tRNA(Cys) + 0.016 L-Aspartyl-tRNA(Asp) + 0.019 L-Glutamyl-tRNA(Glu) + 0.011 L-Phenylalanyl-tRNA(Phe) + 0.021 Glycyl-tRNA(Gly) + 0.004 L-Histidyl-tRNA(His) + 0.016 L-Isoleucyl-tRNA(Ile) + 0.012 L-Lysine-tRNA (Lys) + 0.033 L-Leucyl-tRNA(Leu) + 0.009 L-Methionyl-tRNA (Met) + 0.009 L-Asparaginyl-tRNA(Asn) + 0.015 L-Prolyl-tRNA(Pro) + 0.011 L-Glutaminyl-tRNA(Gln) + 0.025 L-Arginyl-tRNA(Arg) + 0.017 L-Seryl-tRNA(Ser) + 0.013 L-Threonyl-tRNA(Thr) + 0.022 L-Valyl-tRNA(Val) + 0.003 L-Tryptophanyl-tRNA(Trp) + 0.003 L-Tyrosyl-tRNA(Tyr) + 0.001 [4Fe-4S] iron-sulfur cluster + 0.292 ATP → 0.01 TRNA(Met) + 0.001 L-Methionine + 0.001 Formate + 0.585 GDP + 0.877 Phosphate + 1.17 H+ + 0.023 TRNA(Ala) + 0.01 TRNA(Cys) + 0.016 TRNA(Asp) + 0.019 TRNA (Glu) + 0.011 TRNA(Phe) + 0.021 TRNA(Gly) + 0.004 TRNA(His) + 0.016 TRNA(Ile) + 0.012 TRNA(Lys) + 0.033 TRNA(Leu) + 0.009 TRNA Asn C10H17O10PR2 + 0.015 TRNA(Pro) + 0.011 TRNA(Gln) + 0.025 TRNA(Arg) + 0.017 TRNA(Ser) + 0.013 TRNA(Thr) + 0.022 TRNA(Val) + 0.003 TRNA(Trp) + 0.003 TRNA(Tyr) + 0.292 capacity pm_translation + 0.292 ADP + 0.0292 capacity pm_folding + macromolecule b3952 (P32675) | cytosol | - | - | -
production reaction for b3956 (µmol) | 0.001 N-Formylmethionyl-tRNA + 1.767 GTP + 2.652 H2O + 0.08 L-Alanyl-tRNA(Ala) + 0.008 L-Cysteinyl-tRNA(Cys) + 0.041 L-Aspartyl-tRNA(Asp) + 0.076 L-Glutamyl-tRNA(Glu) + 0.018 L-Phenylalanyl-tRNA(Phe) + 0.056 Glycyl-tRNA(Gly) + 0.013 L-Histidyl-tRNA(His) + 0.043 L-Isoleucyl-tRNA(Ile) + 0.042 L-Lysine-tRNA (Lys) + 0.118 L-Leucyl-tRNA(Leu) + 0.024 L-Methionyl-tRNA (Met) + 0.036 L-Asparaginyl-tRNA(Asn) + 0.045 L-Prolyl-tRNA(Pro) + 0.041 L-Glutaminyl-tRNA(Gln) + 0.058 L-Arginyl-tRNA(Arg) + 0.051 L-Seryl-tRNA(Ser) + 0.041 L-Threonyl-tRNA(Thr) + 0.05 L-Valyl-tRNA(Val) + 0.019 L-Tryptophanyl-tRNA(Trp) + 0.023 L-Tyrosyl-tRNA(Tyr) + 0.001 Magnesium + 0.883 ATP → 0.025 TRNA(Met) + 0.001 L-Methionine + 0.001 Formate + 1.767 GDP + 2.65 Phosphate + 3.534 H+ + 0.08 TRNA(Ala) + 0.008 TRNA(Cys) + 0.041 TRNA(Asp) + 0.076 TRNA (Glu) + 0.018 TRNA(Phe) + 0.056 TRNA(Gly) + 0.013 TRNA(His) + 0.043 TRNA(Ile) + 0.042 TRNA(Lys) + 0.118 TRNA(Leu) + 0.036 TRNA Asn C10H17O10PR2 + 0.045 TRNA(Pro) + 0.041 TRNA(Gln) + 0.058 TRNA(Arg) + 0.051 TRNA(Ser) + 0.041 TRNA(Thr) + 0.05 TRNA(Val) + 0.019 TRNA(Trp) + 0.023 TRNA(Tyr) + 0.883 capacity pm_translation + 0.883 ADP + 0.0883 capacity pm_folding + macromolecule b3956 (P00864) | cytosol | - | - | -
production reaction for b3957 (µmol) | 0.001 N-Formylmethionyl-tRNA + 0.767 GTP + 1.152 H2O + 0.032 L-Alanyl-tRNA(Ala) + 0.008 L-Cysteinyl-tRNA(Cys) + 0.023 L-Aspartyl-tRNA(Asp) + 0.024 L-Glutamyl-tRNA(Glu) + 0.014 L-Phenylalanyl-tRNA(Phe) + 0.029 Glycyl-tRNA(Gly) + 0.017 L-Histidyl-tRNA(His) + 0.025 L-Isoleucyl-tRNA(Ile) + 0.014 L-Lysine-tRNA (Lys) + 0.044 L-Leucyl-tRNA(Leu) + 0.007 L-Methionyl-tRNA (Met) + 0.016 L-Asparaginyl-tRNA(Asn) + 0.028 L-Prolyl-tRNA(Pro) + 0.012 L-Glutaminyl-tRNA(Gln) + 0.018 L-Arginyl-tRNA(Arg) + 0.013 L-Seryl-tRNA(Ser) + 0.027 L-Threonyl-tRNA(Thr) + 0.018 L-Valyl-tRNA(Val) + 0.004 L-Tryptophanyl-tRNA(Trp) + 0.01 L-Tyrosyl-tRNA(Tyr) + 0.002 Zinc + 0.001 Reduced glutathione + 0.383 ATP → 0.008 TRNA(Met) + 0.001 L-Methionine + 0.001 Formate + 0.767 GDP + 1.15 Phosphate + 1.534 H+ + 0.032 TRNA(Ala) + 0.008 TRNA(Cys) + 0.023 TRNA(Asp) + 0.024 TRNA (Glu) + 0.014 TRNA(Phe) + 0.029 TRNA(Gly) + 0.017 TRNA(His) + 0.025 TRNA(Ile) + 0.014 TRNA(Lys) + 0.044 TRNA(Leu) + 0.016 TRNA Asn C10H17O10PR2 + 0.028 TRNA(Pro) + 0.012 TRNA(Gln) + 0.018 TRNA(Arg) + 0.013 TRNA(Ser) + 0.027 TRNA(Thr) + 0.018 TRNA(Val) + 0.004 TRNA(Trp) + 0.01 TRNA(Tyr) + 0.383 capacity pm_translation + 0.383 ADP + 0.0383 capacity pm_folding + macromolecule b3957 (P23908) | cytosol | - | - | -
production reaction for b3958 (µmol) | 0.001 N-Formylmethionyl-tRNA + 0.669 GTP + 1.005 H2O + 0.04 L-Alanyl-tRNA(Ala) + 0.007 L-Cysteinyl-tRNA(Cys) + 0.015 L-Aspartyl-tRNA(Asp) + 0.015 L-Glutamyl-tRNA(Glu) + 0.014 L-Phenylalanyl-tRNA(Phe) + 0.026 Glycyl-tRNA(Gly) + 0.012 L-Histidyl-tRNA(His) + 0.018 L-Isoleucyl-tRNA(Ile) + 0.012 L-Lysine-tRNA (Lys) + 0.038 L-Leucyl-tRNA(Leu) + 0.003 L-Methionyl-tRNA (Met) + 0.014 L-Asparaginyl-tRNA(Asn) + 0.018 L-Prolyl-tRNA(Pro) + 0.019 L-Glutaminyl-tRNA(Gln) + 0.008 L-Arginyl-tRNA(Arg) + 0.016 L-Seryl-tRNA(Ser) + 0.017 L-Threonyl-tRNA(Thr) + 0.028 L-Valyl-tRNA(Val) + 0.002 L-Tryptophanyl-tRNA(Trp) + 0.012 L-Tyrosyl-tRNA(Tyr) + 0.334 ATP → 0.004 TRNA(Met) + 0.001 L-Methionine + 0.001 Formate + 0.669 GDP + 1.003 Phosphate + 1.338 H+ + 0.04 TRNA(Ala) + 0.007 TRNA(Cys) + 0.015 TRNA(Asp) + 0.015 TRNA (Glu) + 0.014 TRNA(Phe) + 0.026 TRNA(Gly) + 0.012 TRNA(His) + 0.018 TRNA(Ile) + 0.012 TRNA(Lys) + 0.038 TRNA(Leu) + 0.014 TRNA Asn C10H17O10PR2 + 0.018 TRNA(Pro) + 0.019 TRNA(Gln) + 0.008 TRNA(Arg) + 0.016 TRNA(Ser) + 0.017 TRNA(Thr) + 0.028 TRNA(Val) + 0.002 TRNA(Trp) + 0.012 TRNA(Tyr) + 0.334 capacity pm_translation + 0.334 ADP + 0.0334 capacity pm_folding + macromolecule b3958 (P11446) | cytosol | - | - | -
production reaction for b3959 (µmol) | 0.001 N-Formylmethionyl-tRNA + 0.517 GTP + 0.777 H2O + 0.03 L-Alanyl-tRNA(Ala) + 0.001 L-Cysteinyl-tRNA(Cys) + 0.015 L-Aspartyl-tRNA(Asp) + 0.013 L-Glutamyl-tRNA(Glu) + 0.003 L-Phenylalanyl-tRNA(Phe) + 0.027 Glycyl-tRNA(Gly) + 0.005 L-Histidyl-tRNA(His) + 0.018 L-Isoleucyl-tRNA(Ile) + 0.013 L-Lysine-tRNA (Lys) + 0.037 L-Leucyl-tRNA(Leu) + 0.008 L-Methionyl-tRNA (Met) + 0.011 L-Asparaginyl-tRNA(Asn) + 0.01 L-Prolyl-tRNA(Pro) + 0.011 L-Glutaminyl-tRNA(Gln) + 0.009 L-Arginyl-tRNA(Arg) + 0.011 L-Seryl-tRNA(Ser) + 0.012 L-Threonyl-tRNA(Thr) + 0.02 L-Valyl-tRNA(Val) + 0.002 L-Tryptophanyl-tRNA(Trp) + 0.002 L-Tyrosyl-tRNA(Tyr) + 0.258 ATP → 0.009 TRNA(Met) + 0.001 L-Methionine + 0.001 Formate + 0.517 GDP + 0.775 Phosphate + 1.034 H+ + 0.03 TRNA(Ala) + 0.001 TRNA(Cys) + 0.015 TRNA(Asp) + 0.013 TRNA (Glu) + 0.003 TRNA(Phe) + 0.027 TRNA(Gly) + 0.005 TRNA(His) + 0.018 TRNA(Ile) + 0.013 TRNA(Lys) + 0.037 TRNA(Leu) + 0.011 TRNA Asn C10H17O10PR2 + 0.01 TRNA(Pro) + 0.011 TRNA(Gln) + 0.009 TRNA(Arg) + 0.011 TRNA(Ser) + 0.012 TRNA(Thr) + 0.02 TRNA(Val) + 0.002 TRNA(Trp) + 0.002 TRNA(Tyr) + 0.258 capacity pm_translation + 0.258 ADP + 0.0258 capacity pm_folding + macromolecule b3959 (P0A6C8) | cytosol | - | - | -
production reaction for b3960 (µmol) | 0.001 N-Formylmethionyl-tRNA + 0.915 GTP + 1.374 H2O + 0.054 L-Alanyl-tRNA(Ala) + 0.007 L-Cysteinyl-tRNA(Cys) + 0.033 L-Aspartyl-tRNA(Asp) + 0.03 L-Glutamyl-tRNA(Glu) + 0.014 L-Phenylalanyl-tRNA(Phe) + 0.032 Glycyl-tRNA(Gly) + 0.009 L-Histidyl-tRNA(His) + 0.014 L-Isoleucyl-tRNA(Ile) + 0.021 L-Lysine-tRNA (Lys) + 0.059 L-Leucyl-tRNA(Leu) + 0.01 L-Methionyl-tRNA (Met) + 0.011 L-Asparaginyl-tRNA(Asn) + 0.013 L-Prolyl-tRNA(Pro) + 0.033 L-Glutaminyl-tRNA(Gln) + 0.026 L-Arginyl-tRNA(Arg) + 0.025 L-Seryl-tRNA(Ser) + 0.018 L-Threonyl-tRNA(Thr) + 0.033 L-Valyl-tRNA(Val) + 0.007 L-Tryptophanyl-tRNA(Trp) + 0.008 L-Tyrosyl-tRNA(Tyr) + 0.457 ATP → 0.011 TRNA(Met) + 0.001 L-Methionine + 0.001 Formate + 0.915 GDP + 1.372 Phosphate + 1.83 H+ + 0.054 TRNA(Ala) + 0.007 TRNA(Cys) + 0.033 TRNA(Asp) + 0.03 TRNA (Glu) + 0.014 TRNA(Phe) + 0.032 TRNA(Gly) + 0.009 TRNA(His) + 0.014 TRNA(Ile) + 0.021 TRNA(Lys) + 0.059 TRNA(Leu) + 0.011 TRNA Asn C10H17O10PR2 + 0.013 TRNA(Pro) + 0.033 TRNA(Gln) + 0.026 TRNA(Arg) + 0.025 TRNA(Ser) + 0.018 TRNA(Thr) + 0.033 TRNA(Val) + 0.007 TRNA(Trp) + 0.008 TRNA(Tyr) + 0.457 capacity pm_translation + 0.457 ADP + 0.0457 capacity pm_folding + macromolecule b3960 (P11447) | cytosol | - | - | -
production reaction for b3962 (µmol) | 0.001 N-Formylmethionyl-tRNA + 0.933 GTP + 1.401 H2O + 0.04 L-Alanyl-tRNA(Ala) + 0.008 L-Cysteinyl-tRNA(Cys) + 0.025 L-Aspartyl-tRNA(Asp) + 0.028 L-Glutamyl-tRNA(Glu) + 0.015 L-Phenylalanyl-tRNA(Phe) + 0.043 Glycyl-tRNA(Gly) + 0.021 L-Histidyl-tRNA(His) + 0.036 L-Isoleucyl-tRNA(Ile) + 0.017 L-Lysine-tRNA (Lys) + 0.036 L-Leucyl-tRNA(Leu) + 0.012 L-Methionyl-tRNA (Met) + 0.021 L-Asparaginyl-tRNA(Asn) + 0.015 L-Prolyl-tRNA(Pro) + 0.02 L-Glutaminyl-tRNA(Gln) + 0.026 L-Arginyl-tRNA(Arg) + 0.026 L-Seryl-tRNA(Ser) + 0.024 L-Threonyl-tRNA(Thr) + 0.03 L-Valyl-tRNA(Val) + 0.002 L-Tryptophanyl-tRNA(Trp) + 0.021 L-Tyrosyl-tRNA(Tyr) + 0.001 FAD + 0.466 ATP → 0.013 TRNA(Met) + 0.001 L-Methionine + 0.001 Formate + 0.933 GDP + 1.399 Phosphate + 1.866 H+ + 0.04 TRNA(Ala) + 0.008 TRNA(Cys) + 0.025 TRNA(Asp) + 0.028 TRNA (Glu) + 0.015 TRNA(Phe) + 0.043 TRNA(Gly) + 0.021 TRNA(His) + 0.036 TRNA(Ile) + 0.017 TRNA(Lys) + 0.036 TRNA(Leu) + 0.021 TRNA Asn C10H17O10PR2 + 0.015 TRNA(Pro) + 0.02 TRNA(Gln) + 0.026 TRNA(Arg) + 0.026 TRNA(Ser) + 0.024 TRNA(Thr) + 0.03 TRNA(Val) + 0.002 TRNA(Trp) + 0.021 TRNA(Tyr) + 0.466 capacity pm_translation + 0.466 ADP + 0.0466 capacity pm_folding + macromolecule b3962 (P27306) | cytosol | - | - | -
production reaction for b3966 (µmol) | 0.001 N-Formylmethionyl-tRNA [cytosol] + 1.229 GTP [cytosol] + 4.301 H2O [cytosol] + 0.041 L-Alanyl-tRNA(Ala) [cytosol] + 0.001 L-Cysteinyl-tRNA(Cys) [cytosol] + 0.049 L-Aspartyl-tRNA(Asp) [cytosol] + 0.018 L-Glutamyl-tRNA(Glu) [cytosol] + 0.018 L-Phenylalanyl-tRNA(Phe) [cytosol] + 0.063 Glycyl-tRNA(Gly) [cytosol] + 0.011 L-Histidyl-tRNA(His) [cytosol] + 0.025 L-Isoleucyl-tRNA(Ile) [cytosol] + 0.021 L-Lysine-tRNA (Lys) [cytosol] + 0.045 L-Leucyl-tRNA(Leu) [cytosol] + 0.003 L-Methionyl-tRNA (Met) [cytosol] + 0.028 L-Asparaginyl-tRNA(Asn) [cytosol] + 0.018 L-Prolyl-tRNA(Pro) [cytosol] + 0.034 L-Glutaminyl-tRNA(Gln) [cytosol] + 0.031 L-Arginyl-tRNA(Arg) [cytosol] + 0.048 L-Seryl-tRNA(Ser) [cytosol] + 0.056 L-Threonyl-tRNA(Thr) [cytosol] + 0.041 L-Valyl-tRNA(Val) [cytosol] + 0.014 L-Tryptophanyl-tRNA(Trp) [cytosol] + 0.049 L-Tyrosyl-tRNA(Tyr) [cytosol] + 3.07 ATP [cytosol] → 0.004 TRNA(Met) [cytosol] + 0.001 L-Methionine [cytosol] + 0.001 Formate [cytosol] + 1.229 GDP [cytosol] + 4.299 Phosphate [cytosol] + 4.914 H+ [cytosol] + 0.041 TRNA(Ala) [cytosol] + 0.001 TRNA(Cys) [cytosol] + 0.049 TRNA(Asp) [cytosol] + 0.018 TRNA (Glu) [cytosol] + 0.018 TRNA(Phe) [cytosol] + 0.063 TRNA(Gly) [cytosol] + 0.011 TRNA(His) [cytosol] + 0.025 TRNA(Ile) [cytosol] + 0.021 TRNA(Lys) [cytosol] + 0.045 TRNA(Leu) [cytosol] + 0.028 TRNA Asn C10H17O10PR2 [cytosol] + 0.018 TRNA(Pro) [cytosol] + 0.034 TRNA(Gln) [cytosol] + 0.031 TRNA(Arg) [cytosol] + 0.048 TRNA(Ser) [cytosol] + 0.056 TRNA(Thr) [cytosol] + 0.041 TRNA(Val) [cytosol] + 0.014 TRNA(Trp) [cytosol] + 0.049 TRNA(Tyr) [cytosol] + 0.614 capacity pm_translation [cytosol] + 3.07 ADP [cytosol] + 0.0614 capacity pm_folding [cytosol] + 0.614 capacity pm_secretion [cytosol] + macromolecule b3966 (P06129) [inner membrane] | several | - | - | -
production reaction for b3967 (µmol) | 0.001 N-Formylmethionyl-tRNA + 0.571 GTP + 0.858 H2O + 0.036 L-Alanyl-tRNA(Ala) + 0.005 L-Cysteinyl-tRNA(Cys) + 0.012 L-Aspartyl-tRNA(Asp) + 0.023 L-Glutamyl-tRNA(Glu) + 0.01 L-Phenylalanyl-tRNA(Phe) + 0.017 Glycyl-tRNA(Gly) + 0.006 L-Histidyl-tRNA(His) + 0.011 L-Isoleucyl-tRNA(Ile) + 0.01 L-Lysine-tRNA (Lys) + 0.037 L-Leucyl-tRNA(Leu) + 0.006 L-Methionyl-tRNA (Met) + 0.006 L-Asparaginyl-tRNA(Asn) + 0.019 L-Prolyl-tRNA(Pro) + 0.007 L-Glutaminyl-tRNA(Gln) + 0.016 L-Arginyl-tRNA(Arg) + 0.011 L-Seryl-tRNA(Ser) + 0.017 L-Threonyl-tRNA(Thr) + 0.027 L-Valyl-tRNA(Val) + 0.002 L-Tryptophanyl-tRNA(Trp) + 0.007 L-Tyrosyl-tRNA(Tyr) + 0.285 ATP → 0.007 TRNA(Met) + 0.001 L-Methionine + 0.001 Formate + 0.571 GDP + 0.856 Phosphate + 1.142 H+ + 0.036 TRNA(Ala) + 0.005 TRNA(Cys) + 0.012 TRNA(Asp) + 0.023 TRNA (Glu) + 0.01 TRNA(Phe) + 0.017 TRNA(Gly) + 0.006 TRNA(His) + 0.011 TRNA(Ile) + 0.01 TRNA(Lys) + 0.037 TRNA(Leu) + 0.006 TRNA Asn C10H17O10PR2 + 0.019 TRNA(Pro) + 0.007 TRNA(Gln) + 0.016 TRNA(Arg) + 0.011 TRNA(Ser) + 0.017 TRNA(Thr) + 0.027 TRNA(Val) + 0.002 TRNA(Trp) + 0.007 TRNA(Tyr) + 0.285 capacity pm_translation + 0.285 ADP + 0.0285 capacity pm_folding + macromolecule b3967 (P22634) | cytosol | - | - | -
production reaction for b3972 (µmol) | 0.001 N-Formylmethionyl-tRNA + 0.685 GTP + 1.029 H2O + 0.03 L-Alanyl-tRNA(Ala) + 0.006 L-Cysteinyl-tRNA(Cys) + 0.015 L-Aspartyl-tRNA(Asp) + 0.023 L-Glutamyl-tRNA(Glu) + 0.011 L-Phenylalanyl-tRNA(Phe) + 0.028 Glycyl-tRNA(Gly) + 0.011 L-Histidyl-tRNA(His) + 0.018 L-Isoleucyl-tRNA(Ile) + 0.016 L-Lysine-tRNA (Lys) + 0.031 L-Leucyl-tRNA(Leu) + 0.004 L-Methionyl-tRNA (Met) + 0.017 L-Asparaginyl-tRNA(Asn) + 0.017 L-Prolyl-tRNA(Pro) + 0.022 L-Glutaminyl-tRNA(Gln) + 0.014 L-Arginyl-tRNA(Arg) + 0.014 L-Seryl-tRNA(Ser) + 0.016 L-Threonyl-tRNA(Thr) + 0.032 L-Valyl-tRNA(Val) + 0.007 L-Tryptophanyl-tRNA(Trp) + 0.01 L-Tyrosyl-tRNA(Tyr) + 0.001 FAD + 0.342 ATP → 0.005 TRNA(Met) + 0.001 L-Methionine + 0.001 Formate + 0.685 GDP + 1.027 Phosphate + 1.37 H+ + 0.03 TRNA(Ala) + 0.006 TRNA(Cys) + 0.015 TRNA(Asp) + 0.023 TRNA (Glu) + 0.011 TRNA(Phe) + 0.028 TRNA(Gly) + 0.011 TRNA(His) + 0.018 TRNA(Ile) + 0.016 TRNA(Lys) + 0.031 TRNA(Leu) + 0.017 TRNA Asn C10H17O10PR2 + 0.017 TRNA(Pro) + 0.022 TRNA(Gln) + 0.014 TRNA(Arg) + 0.014 TRNA(Ser) + 0.016 TRNA(Thr) + 0.032 TRNA(Val) + 0.007 TRNA(Trp) + 0.01 TRNA(Tyr) + 0.342 capacity pm_translation + 0.342 ADP + 0.0342 capacity pm_folding + macromolecule b3972 (P08373) | cytosol | - | - | -
production reaction for b3974 (µmol) | 0.001 N-Formylmethionyl-tRNA + 0.633 GTP + 0.951 H2O + 0.018 L-Alanyl-tRNA(Ala) + 0.019 L-Aspartyl-tRNA(Asp) + 0.021 L-Glutamyl-tRNA(Glu) + 0.013 L-Phenylalanyl-tRNA(Phe) + 0.013 Glycyl-tRNA(Gly) + 0.009 L-Histidyl-tRNA(His) + 0.02 L-Isoleucyl-tRNA(Ile) + 0.018 L-Lysine-tRNA (Lys) + 0.039 L-Leucyl-tRNA(Leu) + 0.007 L-Methionyl-tRNA (Met) + 0.014 L-Asparaginyl-tRNA(Asn) + 0.016 L-Prolyl-tRNA(Pro) + 0.012 L-Glutaminyl-tRNA(Gln) + 0.019 L-Arginyl-tRNA(Arg) + 0.021 L-Seryl-tRNA(Ser) + 0.017 L-Threonyl-tRNA(Thr) + 0.023 L-Valyl-tRNA(Val) + 0.005 L-Tryptophanyl-tRNA(Trp) + 0.012 L-Tyrosyl-tRNA(Tyr) + 0.316 ATP → 0.008 TRNA(Met) + 0.001 L-Methionine + 0.001 Formate + 0.633 GDP + 0.949 Phosphate + 1.266 H+ + 0.018 TRNA(Ala) + 0.019 TRNA(Asp) + 0.021 TRNA (Glu) + 0.013 TRNA(Phe) + 0.013 TRNA(Gly) + 0.009 TRNA(His) + 0.02 TRNA(Ile) + 0.018 TRNA(Lys) + 0.039 TRNA(Leu) + 0.014 TRNA Asn C10H17O10PR2 + 0.016 TRNA(Pro) + 0.012 TRNA(Gln) + 0.019 TRNA(Arg) + 0.021 TRNA(Ser) + 0.017 TRNA(Thr) + 0.023 TRNA(Val) + 0.005 TRNA(Trp) + 0.012 TRNA(Tyr) + 0.316 capacity pm_translation + 0.316 ADP + 0.0316 capacity pm_folding + macromolecule b3974 (P0A6I3) | cytosol | - | - | -
production reaction for b3981 (µmol) | 0.001 N-Formylmethionyl-tRNA [cytosol] + 0.255 GTP [cytosol] + 0.384 H2O [cytosol] + 0.018 L-Alanyl-tRNA(Ala) [cytosol] + 0.002 L-Aspartyl-tRNA(Asp) [cytosol] + 0.005 L-Glutamyl-tRNA(Glu) [cytosol] + 0.003 L-Phenylalanyl-tRNA(Phe) [cytosol] + 0.01 Glycyl-tRNA(Gly) [cytosol] + 0.001 L-Histidyl-tRNA(His) [cytosol] + 0.009 L-Isoleucyl-tRNA(Ile) [cytosol] + 0.004 L-Lysine-tRNA (Lys) [cytosol] + 0.019 L-Leucyl-tRNA(Leu) [cytosol] + 0.004 L-Methionyl-tRNA (Met) [cytosol] + 0.002 L-Asparaginyl-tRNA(Asn) [cytosol] + 0.002 L-Prolyl-tRNA(Pro) [cytosol] + 0.002 L-Glutaminyl-tRNA(Gln) [cytosol] + 0.009 L-Arginyl-tRNA(Arg) [cytosol] + 0.004 L-Seryl-tRNA(Ser) [cytosol] + 0.011 L-Threonyl-tRNA(Thr) [cytosol] + 0.017 L-Valyl-tRNA(Val) [cytosol] + 0.003 L-Tryptophanyl-tRNA(Trp) [cytosol] + 0.002 L-Tyrosyl-tRNA(Tyr) [cytosol] + 0.127 ATP [cytosol] → 0.005 TRNA(Met) [cytosol] + 0.001 L-Methionine [cytosol] + 0.001 Formate [cytosol] + 0.255 GDP [cytosol] + 0.382 Phosphate [cytosol] + 0.51 H+ [cytosol] + 0.018 TRNA(Ala) [cytosol] + 0.002 TRNA(Asp) [cytosol] + 0.005 TRNA (Glu) [cytosol] + 0.003 TRNA(Phe) [cytosol] + 0.01 TRNA(Gly) [cytosol] + 0.001 TRNA(His) [cytosol] + 0.009 TRNA(Ile) [cytosol] + 0.004 TRNA(Lys) [cytosol] + 0.019 TRNA(Leu) [cytosol] + 0.002 TRNA Asn C10H17O10PR2 [cytosol] + 0.002 TRNA(Pro) [cytosol] + 0.002 TRNA(Gln) [cytosol] + 0.009 TRNA(Arg) [cytosol] + 0.004 TRNA(Ser) [cytosol] + 0.011 TRNA(Thr) [cytosol] + 0.017 TRNA(Val) [cytosol] + 0.003 TRNA(Trp) [cytosol] + 0.002 TRNA(Tyr) [cytosol] + 0.127 capacity pm_translation [cytosol] + 0.127 ADP [cytosol] + 0.0127 capacity pm_folding [cytosol] + macromolecule b3981 (P0AG96) [inner membrane] | several | - | - | -
production reaction for b3983 (µmol) | 0.001 N-Formylmethionyl-tRNA + 0.285 GTP + 0.429 H2O + 0.02 L-Alanyl-tRNA(Ala) + 0.001 L-Cysteinyl-tRNA(Cys) + 0.006 L-Aspartyl-tRNA(Asp) + 0.006 L-Glutamyl-tRNA(Glu) + 0.004 L-Phenylalanyl-tRNA(Phe) + 0.012 Glycyl-tRNA(Gly) + 0.009 L-Isoleucyl-tRNA(Ile) + 0.015 L-Lysine-tRNA (Lys) + 0.007 L-Leucyl-tRNA(Leu) + 0.006 L-Methionyl-tRNA (Met) + 0.004 L-Asparaginyl-tRNA(Asn) + 0.009 L-Prolyl-tRNA(Pro) + 0.007 L-Glutaminyl-tRNA(Gln) + 0.004 L-Arginyl-tRNA(Arg) + 0.008 L-Seryl-tRNA(Ser) + 0.009 L-Threonyl-tRNA(Thr) + 0.013 L-Valyl-tRNA(Val) + 0.002 L-Tyrosyl-tRNA(Tyr) + 0.142 ATP → 0.007 TRNA(Met) + 0.001 L-Methionine + 0.001 Formate + 0.285 GDP + 0.427 Phosphate + 0.57 H+ + 0.02 TRNA(Ala) + 0.001 TRNA(Cys) + 0.006 TRNA(Asp) + 0.006 TRNA (Glu) + 0.004 TRNA(Phe) + 0.012 TRNA(Gly) + 0.009 TRNA(Ile) + 0.015 TRNA(Lys) + 0.007 TRNA(Leu) + 0.004 TRNA Asn C10H17O10PR2 + 0.009 TRNA(Pro) + 0.007 TRNA(Gln) + 0.004 TRNA(Arg) + 0.008 TRNA(Ser) + 0.009 TRNA(Thr) + 0.013 TRNA(Val) + 0.002 TRNA(Tyr) + 0.142 capacity pm_translation + 0.142 ADP + 0.0142 capacity pm_folding + macromolecule b3983 (P0A7J7) | cytosol | - | - | -
production reaction for b3984 (µmol) | 0.001 N-Formylmethionyl-tRNA + 0.469 GTP + 0.705 H2O + 0.033 L-Alanyl-tRNA(Ala) + 0.014 L-Aspartyl-tRNA(Asp) + 0.011 L-Glutamyl-tRNA(Glu) + 0.004 L-Phenylalanyl-tRNA(Phe) + 0.02 Glycyl-tRNA(Gly) + 0.002 L-Histidyl-tRNA(His) + 0.011 L-Isoleucyl-tRNA(Ile) + 0.023 L-Lysine-tRNA (Lys) + 0.017 L-Leucyl-tRNA(Leu) + 0.007 L-Methionyl-tRNA (Met) + 0.012 L-Asparaginyl-tRNA(Asn) + 0.007 L-Prolyl-tRNA(Pro) + 0.009 L-Glutaminyl-tRNA(Gln) + 0.011 L-Arginyl-tRNA(Arg) + 0.008 L-Seryl-tRNA(Ser) + 0.013 L-Threonyl-tRNA(Thr) + 0.029 L-Valyl-tRNA(Val) + 0.003 L-Tyrosyl-tRNA(Tyr) + 0.234 ATP → 0.008 TRNA(Met) + 0.001 L-Methionine + 0.001 Formate + 0.469 GDP + 0.703 Phosphate + 0.938 H+ + 0.033 TRNA(Ala) + 0.014 TRNA(Asp) + 0.011 TRNA (Glu) + 0.004 TRNA(Phe) + 0.02 TRNA(Gly) + 0.002 TRNA(His) + 0.011 TRNA(Ile) + 0.023 TRNA(Lys) + 0.017 TRNA(Leu) + 0.012 TRNA Asn C10H17O10PR2 + 0.007 TRNA(Pro) + 0.009 TRNA(Gln) + 0.011 TRNA(Arg) + 0.008 TRNA(Ser) + 0.013 TRNA(Thr) + 0.029 TRNA(Val) + 0.003 TRNA(Tyr) + 0.234 capacity pm_translation + 0.234 ADP + 0.0234 capacity pm_folding + macromolecule b3984 (P0A7L0) | cytosol | - | - | -
production reaction for b3985 (µmol) | 0.001 N-Formylmethionyl-tRNA + 0.331 GTP + 0.498 H2O + 0.033 L-Alanyl-tRNA(Ala) + 0.001 L-Cysteinyl-tRNA(Cys) + 0.006 L-Aspartyl-tRNA(Asp) + 0.015 L-Glutamyl-tRNA(Glu) + 0.006 L-Phenylalanyl-tRNA(Phe) + 0.009 Glycyl-tRNA(Gly) + 0.001 L-Histidyl-tRNA(His) + 0.005 L-Isoleucyl-tRNA(Ile) + 0.012 L-Lysine-tRNA (Lys) + 0.015 L-Leucyl-tRNA(Leu) + 0.006 L-Methionyl-tRNA (Met) + 0.003 L-Asparaginyl-tRNA(Asn) + 0.005 L-Prolyl-tRNA(Pro) + 0.003 L-Glutaminyl-tRNA(Gln) + 0.012 L-Arginyl-tRNA(Arg) + 0.006 L-Seryl-tRNA(Ser) + 0.009 L-Threonyl-tRNA(Thr) + 0.015 L-Valyl-tRNA(Val) + 0.003 L-Tyrosyl-tRNA(Tyr) + 0.165 ATP → 0.007 TRNA(Met) + 0.001 L-Methionine + 0.001 Formate + 0.331 GDP + 0.496 Phosphate + 0.662 H+ + 0.033 TRNA(Ala) + 0.001 TRNA(Cys) + 0.006 TRNA(Asp) + 0.015 TRNA (Glu) + 0.006 TRNA(Phe) + 0.009 TRNA(Gly) + 0.001 TRNA(His) + 0.005 TRNA(Ile) + 0.012 TRNA(Lys) + 0.015 TRNA(Leu) + 0.003 TRNA Asn C10H17O10PR2 + 0.005 TRNA(Pro) + 0.003 TRNA(Gln) + 0.012 TRNA(Arg) + 0.006 TRNA(Ser) + 0.009 TRNA(Thr) + 0.015 TRNA(Val) + 0.003 TRNA(Tyr) + 0.165 capacity pm_translation + 0.165 ADP + 0.0165 capacity pm_folding + macromolecule b3985 (P0A7J3) | cytosol | - | - | -
production reaction for b3986 (µmol) | 0.001 N-Formylmethionyl-tRNA + 0.243 GTP + 0.366 H2O + 0.028 L-Alanyl-tRNA(Ala) + 0.006 L-Aspartyl-tRNA(Asp) + 0.016 L-Glutamyl-tRNA(Glu) + 0.002 L-Phenylalanyl-tRNA(Phe) + 0.008 Glycyl-tRNA(Gly) + 0.006 L-Isoleucyl-tRNA(Ile) + 0.013 L-Lysine-tRNA (Lys) + 0.008 L-Leucyl-tRNA(Leu) + 0.004 L-Methionyl-tRNA (Met) + 0.001 L-Asparaginyl-tRNA(Asn) + 0.002 L-Prolyl-tRNA(Pro) + 0.001 L-Glutaminyl-tRNA(Gln) + 0.001 L-Arginyl-tRNA(Arg) + 0.006 L-Seryl-tRNA(Ser) + 0.003 L-Threonyl-tRNA(Thr) + 0.016 L-Valyl-tRNA(Val) + 0.121 ATP → 0.005 TRNA(Met) + 0.001 L-Methionine + 0.001 Formate + 0.243 GDP + 0.364 Phosphate + 0.486 H+ + 0.028 TRNA(Ala) + 0.006 TRNA(Asp) + 0.016 TRNA (Glu) + 0.002 TRNA(Phe) + 0.008 TRNA(Gly) + 0.006 TRNA(Ile) + 0.013 TRNA(Lys) + 0.008 TRNA(Leu) + 0.001 TRNA Asn C10H17O10PR2 + 0.002 TRNA(Pro) + 0.001 TRNA(Gln) + 0.001 TRNA(Arg) + 0.006 TRNA(Ser) + 0.003 TRNA(Thr) + 0.016 TRNA(Val) + 0.121 capacity pm_translation + 0.121 ADP + 0.0121 capacity pm_folding + macromolecule b3986 (P0A7K2) | cytosol | - | - | -
production reaction for b3987 (µmol) | 0.001 N-Formylmethionyl-tRNA + 2.685 GTP + 4.029 H2O + 0.079 L-Alanyl-tRNA(Ala) + 0.007 L-Cysteinyl-tRNA(Cys) + 0.092 L-Aspartyl-tRNA(Asp) + 0.122 L-Glutamyl-tRNA(Glu) + 0.044 L-Phenylalanyl-tRNA(Phe) + 0.106 Glycyl-tRNA(Gly) + 0.019 L-Histidyl-tRNA(His) + 0.084 L-Isoleucyl-tRNA(Ile) + 0.08 L-Lysine-tRNA (Lys) + 0.127 L-Leucyl-tRNA(Leu) + 0.037 L-Methionyl-tRNA (Met) + 0.051 L-Asparaginyl-tRNA(Asn) + 0.056 L-Prolyl-tRNA(Pro) + 0.058 L-Glutaminyl-tRNA(Gln) + 0.09 L-Arginyl-tRNA(Arg) + 0.074 L-Seryl-tRNA(Ser) + 0.06 L-Threonyl-tRNA(Thr) + 0.109 L-Valyl-tRNA(Val) + 0.004 L-Tryptophanyl-tRNA(Trp) + 0.043 L-Tyrosyl-tRNA(Tyr) + 1.342 ATP → 0.038 TRNA(Met) + 0.001 L-Methionine + 0.001 Formate + 2.685 GDP + 4.027 Phosphate + 5.37 H+ + 0.079 TRNA(Ala) + 0.007 TRNA(Cys) + 0.092 TRNA(Asp) + 0.122 TRNA (Glu) + 0.044 TRNA(Phe) + 0.106 TRNA(Gly) + 0.019 TRNA(His) + 0.084 TRNA(Ile) + 0.08 TRNA(Lys) + 0.127 TRNA(Leu) + 0.051 TRNA Asn C10H17O10PR2 + 0.056 TRNA(Pro) + 0.058 TRNA(Gln) + 0.09 TRNA(Arg) + 0.074 TRNA(Ser) + 0.06 TRNA(Thr) + 0.109 TRNA(Val) + 0.004 TRNA(Trp) + 0.043 TRNA(Tyr) + 1.342 capacity pm_translation + 1.342 ADP + 0.1342 capacity pm_folding + macromolecule b3987 (P0A8V2) | cytosol | - | - | -
production reaction for b3988 (µmol) | 0.001 N-Formylmethionyl-tRNA + 2.815 GTP + 4.224 H2O + 0.124 L-Alanyl-tRNA(Ala) + 0.015 L-Cysteinyl-tRNA(Cys) + 0.081 L-Aspartyl-tRNA(Asp) + 0.109 L-Glutamyl-tRNA(Glu) + 0.035 L-Phenylalanyl-tRNA(Phe) + 0.115 Glycyl-tRNA(Gly) + 0.021 L-Histidyl-tRNA(His) + 0.092 L-Isoleucyl-tRNA(Ile) + 0.087 L-Lysine-tRNA (Lys) + 0.139 L-Leucyl-tRNA(Leu) + 0.036 L-Methionyl-tRNA (Met) + 0.048 L-Asparaginyl-tRNA(Asn) + 0.057 L-Prolyl-tRNA(Pro) + 0.05 L-Glutaminyl-tRNA(Gln) + 0.099 L-Arginyl-tRNA(Arg) + 0.071 L-Seryl-tRNA(Ser) + 0.077 L-Threonyl-tRNA(Thr) + 0.108 L-Valyl-tRNA(Val) + 0.009 L-Tryptophanyl-tRNA(Trp) + 0.034 L-Tyrosyl-tRNA(Tyr) + 0.001 Magnesium + 0.002 Zinc + 1.407 ATP → 0.037 TRNA(Met) + 0.001 L-Methionine + 0.001 Formate + 2.815 GDP + 4.222 Phosphate + 5.63 H+ + 0.124 TRNA(Ala) + 0.015 TRNA(Cys) + 0.081 TRNA(Asp) + 0.109 TRNA (Glu) + 0.035 TRNA(Phe) + 0.115 TRNA(Gly) + 0.021 TRNA(His) + 0.092 TRNA(Ile) + 0.087 TRNA(Lys) + 0.139 TRNA(Leu) + 0.048 TRNA Asn C10H17O10PR2 + 0.057 TRNA(Pro) + 0.05 TRNA(Gln) + 0.099 TRNA(Arg) + 0.071 TRNA(Ser) + 0.077 TRNA(Thr) + 0.108 TRNA(Val) + 0.009 TRNA(Trp) + 0.034 TRNA(Tyr) + 1.407 capacity pm_translation + 1.407 ADP + 0.1407 capacity pm_folding + macromolecule b3988 (P0A8T7) | cytosol | - | - | -
production reaction for b3990 (µmol) | 0.001 N-Formylmethionyl-tRNA + 0.755 GTP + 1.134 H2O + 0.035 L-Alanyl-tRNA(Ala) + 0.005 L-Cysteinyl-tRNA(Cys) + 0.024 L-Aspartyl-tRNA(Asp) + 0.024 L-Glutamyl-tRNA(Glu) + 0.014 L-Phenylalanyl-tRNA(Phe) + 0.021 Glycyl-tRNA(Gly) + 0.01 L-Histidyl-tRNA(His) + 0.014 L-Isoleucyl-tRNA(Ile) + 0.012 L-Lysine-tRNA (Lys) + 0.044 L-Leucyl-tRNA(Leu) + 0.01 L-Methionyl-tRNA (Met) + 0.01 L-Asparaginyl-tRNA(Asn) + 0.016 L-Prolyl-tRNA(Pro) + 0.023 L-Glutaminyl-tRNA(Gln) + 0.034 L-Arginyl-tRNA(Arg) + 0.025 L-Seryl-tRNA(Ser) + 0.017 L-Threonyl-tRNA(Thr) + 0.016 L-Valyl-tRNA(Val) + 0.009 L-Tryptophanyl-tRNA(Trp) + 0.014 L-Tyrosyl-tRNA(Tyr) + 0.001 [4Fe-4S] iron-sulfur cluster + 0.377 ATP → 0.011 TRNA(Met) + 0.001 L-Methionine + 0.001 Formate + 0.755 GDP + 1.132 Phosphate + 1.51 H+ + 0.035 TRNA(Ala) + 0.005 TRNA(Cys) + 0.024 TRNA(Asp) + 0.024 TRNA (Glu) + 0.014 TRNA(Phe) + 0.021 TRNA(Gly) + 0.01 TRNA(His) + 0.014 TRNA(Ile) + 0.012 TRNA(Lys) + 0.044 TRNA(Leu) + 0.01 TRNA Asn C10H17O10PR2 + 0.016 TRNA(Pro) + 0.023 TRNA(Gln) + 0.034 TRNA(Arg) + 0.025 TRNA(Ser) + 0.017 TRNA(Thr) + 0.016 TRNA(Val) + 0.009 TRNA(Trp) + 0.014 TRNA(Tyr) + 0.377 capacity pm_translation + 0.377 ADP + 0.0377 capacity pm_folding + macromolecule b3990 (P30140) | cytosol | - | - | -
production reaction for b3991 (µmol) | 0.001 N-Formylmethionyl-tRNA + 0.513 GTP + 0.771 H2O + 0.042 L-Alanyl-tRNA(Ala) + 0.003 L-Cysteinyl-tRNA(Cys) + 0.011 L-Aspartyl-tRNA(Asp) + 0.015 L-Glutamyl-tRNA(Glu) + 0.008 L-Phenylalanyl-tRNA(Phe) + 0.019 Glycyl-tRNA(Gly) + 0.006 L-Histidyl-tRNA(His) + 0.013 L-Isoleucyl-tRNA(Ile) + 0.008 L-Lysine-tRNA (Lys) + 0.031 L-Leucyl-tRNA(Leu) + 0.007 L-Methionyl-tRNA (Met) + 0.006 L-Asparaginyl-tRNA(Asn) + 0.014 L-Prolyl-tRNA(Pro) + 0.01 L-Glutaminyl-tRNA(Gln) + 0.011 L-Arginyl-tRNA(Arg) + 0.013 L-Seryl-tRNA(Ser) + 0.015 L-Threonyl-tRNA(Thr) + 0.02 L-Valyl-tRNA(Val) + 0.002 L-Tryptophanyl-tRNA(Trp) + 0.002 L-Tyrosyl-tRNA(Tyr) + 0.256 ATP → 0.008 TRNA(Met) + 0.001 L-Methionine + 0.001 Formate + 0.513 GDP + 0.769 Phosphate + 1.026 H+ + 0.042 TRNA(Ala) + 0.003 TRNA(Cys) + 0.011 TRNA(Asp) + 0.015 TRNA (Glu) + 0.008 TRNA(Phe) + 0.019 TRNA(Gly) + 0.006 TRNA(His) + 0.013 TRNA(Ile) + 0.008 TRNA(Lys) + 0.031 TRNA(Leu) + 0.006 TRNA Asn C10H17O10PR2 + 0.014 TRNA(Pro) + 0.01 TRNA(Gln) + 0.011 TRNA(Arg) + 0.013 TRNA(Ser) + 0.015 TRNA(Thr) + 0.02 TRNA(Val) + 0.002 TRNA(Trp) + 0.002 TRNA(Tyr) + 0.256 capacity pm_translation + 0.256 ADP + 0.0256 capacity pm_folding + macromolecule b3991 (P30139) | cytosol | - | - | -
production reaction for b3992 (µmol) | 0.001 N-Formylmethionyl-tRNA + 0.503 GTP + 0.756 H2O + 0.024 L-Alanyl-tRNA(Ala) + 0.007 L-Cysteinyl-tRNA(Cys) + 0.02 L-Aspartyl-tRNA(Asp) + 0.009 L-Glutamyl-tRNA(Glu) + 0.004 L-Phenylalanyl-tRNA(Phe) + 0.023 Glycyl-tRNA(Gly) + 0.001 L-Histidyl-tRNA(His) + 0.011 L-Isoleucyl-tRNA(Ile) + 0.005 L-Lysine-tRNA (Lys) + 0.035 L-Leucyl-tRNA(Leu) + 0.005 L-Methionyl-tRNA (Met) + 0.009 L-Asparaginyl-tRNA(Asn) + 0.012 L-Prolyl-tRNA(Pro) + 0.019 L-Glutaminyl-tRNA(Gln) + 0.016 L-Arginyl-tRNA(Arg) + 0.012 L-Seryl-tRNA(Ser) + 0.015 L-Threonyl-tRNA(Thr) + 0.018 L-Valyl-tRNA(Val) + 0.003 L-Tryptophanyl-tRNA(Trp) + 0.003 L-Tyrosyl-tRNA(Tyr) + 0.001 Zinc + 0.251 ATP → 0.006 TRNA(Met) + 0.001 L-Methionine + 0.001 Formate + 0.503 GDP + 0.754 Phosphate + 1.006 H+ + 0.024 TRNA(Ala) + 0.007 TRNA(Cys) + 0.02 TRNA(Asp) + 0.009 TRNA (Glu) + 0.004 TRNA(Phe) + 0.023 TRNA(Gly) + 0.001 TRNA(His) + 0.011 TRNA(Ile) + 0.005 TRNA(Lys) + 0.035 TRNA(Leu) + 0.009 TRNA Asn C10H17O10PR2 + 0.012 TRNA(Pro) + 0.019 TRNA(Gln) + 0.016 TRNA(Arg) + 0.012 TRNA(Ser) + 0.015 TRNA(Thr) + 0.018 TRNA(Val) + 0.003 TRNA(Trp) + 0.003 TRNA(Tyr) + 0.251 capacity pm_translation + 0.251 ADP + 0.0251 capacity pm_folding + macromolecule b3992 (P30138) | cytosol | - | - | -
production reaction for b3993 (µmol) | 0.001 N-Formylmethionyl-tRNA + 0.423 GTP + 0.636 H2O + 0.031 L-Alanyl-tRNA(Ala) + 0.015 L-Aspartyl-tRNA(Asp) + 0.01 L-Glutamyl-tRNA(Glu) + 0.004 L-Phenylalanyl-tRNA(Phe) + 0.015 Glycyl-tRNA(Gly) + 0.005 L-Histidyl-tRNA(His) + 0.014 L-Isoleucyl-tRNA(Ile) + 0.003 L-Lysine-tRNA (Lys) + 0.022 L-Leucyl-tRNA(Leu) + 0.003 L-Methionyl-tRNA (Met) + 0.003 L-Asparaginyl-tRNA(Asn) + 0.011 L-Prolyl-tRNA(Pro) + 0.012 L-Glutaminyl-tRNA(Gln) + 0.017 L-Arginyl-tRNA(Arg) + 0.008 L-Seryl-tRNA(Ser) + 0.009 L-Threonyl-tRNA(Thr) + 0.019 L-Valyl-tRNA(Val) + 0.003 L-Tryptophanyl-tRNA(Trp) + 0.007 L-Tyrosyl-tRNA(Tyr) + 0.001 Magnesium + 0.211 ATP → 0.004 TRNA(Met) + 0.001 L-Methionine + 0.001 Formate + 0.423 GDP + 0.634 Phosphate + 0.846 H+ + 0.031 TRNA(Ala) + 0.015 TRNA(Asp) + 0.01 TRNA (Glu) + 0.004 TRNA(Phe) + 0.015 TRNA(Gly) + 0.005 TRNA(His) + 0.014 TRNA(Ile) + 0.003 TRNA(Lys) + 0.022 TRNA(Leu) + 0.003 TRNA Asn C10H17O10PR2 + 0.011 TRNA(Pro) + 0.012 TRNA(Gln) + 0.017 TRNA(Arg) + 0.008 TRNA(Ser) + 0.009 TRNA(Thr) + 0.019 TRNA(Val) + 0.003 TRNA(Trp) + 0.007 TRNA(Tyr) + 0.211 capacity pm_translation + 0.211 ADP + 0.0211 capacity pm_folding + macromolecule b3993 (P30137) | cytosol | - | - | -
production reaction for b3994 (µmol) | 0.001 N-Formylmethionyl-tRNA + 1.263 GTP + 1.896 H2O + 0.058 L-Alanyl-tRNA(Ala) + 0.009 L-Cysteinyl-tRNA(Cys) + 0.03 L-Aspartyl-tRNA(Asp) + 0.055 L-Glutamyl-tRNA(Glu) + 0.022 L-Phenylalanyl-tRNA(Phe) + 0.049 Glycyl-tRNA(Gly) + 0.022 L-Histidyl-tRNA(His) + 0.045 L-Isoleucyl-tRNA(Ile) + 0.023 L-Lysine-tRNA (Lys) + 0.045 L-Leucyl-tRNA(Leu) + 0.021 L-Methionyl-tRNA (Met) + 0.02 L-Asparaginyl-tRNA(Asn) + 0.032 L-Prolyl-tRNA(Pro) + 0.027 L-Glutaminyl-tRNA(Gln) + 0.044 L-Arginyl-tRNA(Arg) + 0.03 L-Seryl-tRNA(Ser) + 0.039 L-Threonyl-tRNA(Thr) + 0.031 L-Valyl-tRNA(Val) + 0.009 L-Tryptophanyl-tRNA(Trp) + 0.02 L-Tyrosyl-tRNA(Tyr) + 0.001 [4Fe-4S] iron-sulfur cluster + 0.631 ATP → 0.022 TRNA(Met) + 0.001 L-Methionine + 0.001 Formate + 1.263 GDP + 1.894 Phosphate + 2.526 H+ + 0.058 TRNA(Ala) + 0.009 TRNA(Cys) + 0.03 TRNA(Asp) + 0.055 TRNA (Glu) + 0.022 TRNA(Phe) + 0.049 TRNA(Gly) + 0.022 TRNA(His) + 0.045 TRNA(Ile) + 0.023 TRNA(Lys) + 0.045 TRNA(Leu) + 0.02 TRNA Asn C10H17O10PR2 + 0.032 TRNA(Pro) + 0.027 TRNA(Gln) + 0.044 TRNA(Arg) + 0.03 TRNA(Ser) + 0.039 TRNA(Thr) + 0.031 TRNA(Val) + 0.009 TRNA(Trp) + 0.02 TRNA(Tyr) + 0.631 capacity pm_translation + 0.631 ADP + 0.0631 capacity pm_folding + macromolecule b3994 (P30136) | cytosol | - | - | -